# Fatty acid metabolism - Shewanella sp. ANA-3
KEGG pathway shn01212
Organism: Shewanella sp. ANA-3 (Prokaryotes > Bacteria > other Gammaproteobacteria > Shewanella)
The steps and any description are KEGG's general ones. This genome's genes are matched to them by orthology.
Class: Pathway map

## Fatty acid biosynthesis, elongation (module M00083, complete in this genome)
1) Acetyl-[acyl-carrier protein] + Malonyl-[acyl-carrier protein] => Acetoacetyl-[acp]. Acetyl-[acyl-carrier protein] + Malonyl-[acyl-carrier protein] <=> Acetoacetyl-[acp] + CO2 + Acyl-carrier protein (R04355, EC 2.3.1.179, 2.3.1.41). Catalysed by 3-oxoacyl-[acyl-carrier-protein] synthase I: Shewana3_0329, Shewana3_1475; 3-oxoacyl-[acyl-carrier-protein] synthase II: Shewana3_0326, Shewana3_2557.
2) Acetoacetyl-[acp] => (3R)-3-Hydroxybutanoyl-[acyl-carrier protein]. (3R)-3-Hydroxybutanoyl-[acyl-carrier protein] + NADP+ <=> Acetoacetyl-[acp] + NADPH + H+ (R04533, EC 1.1.1.100). Catalysed by 3-oxoacyl-[acyl-carrier protein] reductase: Shewana3_0327, Shewana3_2558, Shewana3_2765.
3) (3R)-3-Hydroxybutanoyl-[acyl-carrier protein] => But-2-enoyl-[acyl-carrier protein]. (3R)-3-Hydroxybutanoyl-[acyl-carrier protein] <=> But-2-enoyl-[acyl-carrier protein] + H2O (R04428, EC 4.2.1.59). Catalysed by 3-hydroxyacyl-[acyl-carrier protein] dehydratase / trans-2-decenoyl-[acyl-carrier protein] isomerase: Shewana3_1606; 3-hydroxyacyl-[acyl-carrier-protein] dehydratase: Shewana3_2804.
4) But-2-enoyl-[acyl-carrier protein] => Butyryl-[acp]. Butyryl-[acp] + NAD+ <=> But-2-enoyl-[acyl-carrier protein] + NADH + H+ (R04429, EC 1.3.1.9). Catalysed by enoyl-[acyl-carrier protein] reductase / trans-2-enoyl-CoA reductase (NAD+): Shewana3_2655.
5) Butyryl-[acp] + Malonyl-[acyl-carrier protein] => 3-Oxohexanoyl-[acp]. Butyryl-[acp] + Malonyl-[acyl-carrier protein] <=> 3-Oxohexanoyl-[acp] + CO2 + Acyl-carrier protein (R04952, EC 2.3.1.179, 2.3.1.41). Catalysed by 3-oxoacyl-[acyl-carrier-protein] synthase I: Shewana3_0329, Shewana3_1475; 3-oxoacyl-[acyl-carrier-protein] synthase II: Shewana3_0326, Shewana3_2557.
6) 3-Oxohexanoyl-[acp] => (3R)-3-Hydroxyhexanoyl-[acyl-carrier protein]. (3R)-3-Hydroxyhexanoyl-[acyl-carrier protein] + NADP+ <=> 3-Oxohexanoyl-[acp] + NADPH + H+ (R04953, EC 1.1.1.100). Catalysed by 3-oxoacyl-[acyl-carrier protein] reductase: Shewana3_0327, Shewana3_2558, Shewana3_2765.
7) (3R)-3-Hydroxyhexanoyl-[acyl-carrier protein] => trans-Hex-2-enoyl-[acp]. (3R)-3-Hydroxyhexanoyl-[acyl-carrier protein] <=> trans-Hex-2-enoyl-[acp] + H2O (R04954, EC 4.2.1.59). Catalysed by 3-hydroxyacyl-[acyl-carrier protein] dehydratase / trans-2-decenoyl-[acyl-carrier protein] isomerase: Shewana3_1606; 3-hydroxyacyl-[acyl-carrier-protein] dehydratase: Shewana3_2804.
8) trans-Hex-2-enoyl-[acp] => Hexanoyl-[acp]. Hexanoyl-[acp] + NAD+ <=> trans-Hex-2-enoyl-[acp] + NADH + H+ (R04955, EC 1.3.1.9). Catalysed by enoyl-[acyl-carrier protein] reductase / trans-2-enoyl-CoA reductase (NAD+): Shewana3_2655.
9) Hexanoyl-[acp] + Malonyl-[acyl-carrier protein] => 3-Oxooctanoyl-[acp]. Hexanoyl-[acp] + Malonyl-[acyl-carrier protein] <=> 3-Oxooctanoyl-[acp] + CO2 + Acyl-carrier protein (R04957, EC 2.3.1.179, 2.3.1.41). Catalysed by 3-oxoacyl-[acyl-carrier-protein] synthase I: Shewana3_0329, Shewana3_1475; 3-oxoacyl-[acyl-carrier-protein] synthase II: Shewana3_0326, Shewana3_2557.
10) 3-Oxooctanoyl-[acp] => (3R)-3-Hydroxyoctanoyl-[acyl-carrier protein]. (3R)-3-Hydroxyoctanoyl-[acyl-carrier protein] + NADP+ <=> 3-Oxooctanoyl-[acp] + NADPH + H+ (R04536, EC 1.1.1.100). Catalysed by 3-oxoacyl-[acyl-carrier protein] reductase: Shewana3_0327, Shewana3_2558, Shewana3_2765.
11) (3R)-3-Hydroxyoctanoyl-[acyl-carrier protein] => trans-Oct-2-enoyl-[acp]. (3R)-3-Hydroxyoctanoyl-[acyl-carrier protein] <=> trans-Oct-2-enoyl-[acp] + H2O (R04537, EC 4.2.1.59). Catalysed by 3-hydroxyacyl-[acyl-carrier protein] dehydratase / trans-2-decenoyl-[acyl-carrier protein] isomerase: Shewana3_1606; 3-hydroxyacyl-[acyl-carrier-protein] dehydratase: Shewana3_2804.
12) trans-Oct-2-enoyl-[acp] => Octanoyl-[acp]. Octanoyl-[acp] + NAD+ <=> trans-Oct-2-enoyl-[acp] + NADH + H+ (R04958, EC 1.3.1.9). Catalysed by enoyl-[acyl-carrier protein] reductase / trans-2-enoyl-CoA reductase (NAD+): Shewana3_2655.
13) Octanoyl-[acp] + Malonyl-[acyl-carrier protein] => 3-Oxodecanoyl-[acp]. Octanoyl-[acp] + Malonyl-[acyl-carrier protein] <=> 3-Oxodecanoyl-[acp] + CO2 + Acyl-carrier protein (R04960, EC 2.3.1.179, 2.3.1.41). Catalysed by 3-oxoacyl-[acyl-carrier-protein] synthase I: Shewana3_0329, Shewana3_1475; 3-oxoacyl-[acyl-carrier-protein] synthase II: Shewana3_0326, Shewana3_2557.
14) 3-Oxodecanoyl-[acp] => (3R)-3-Hydroxydecanoyl-[acyl-carrier protein]. (3R)-3-Hydroxydecanoyl-[acyl-carrier protein] + NADP+ <=> 3-Oxodecanoyl-[acp] + NADPH (R04534, EC 1.1.1.100). Catalysed by 3-oxoacyl-[acyl-carrier protein] reductase: Shewana3_0327, Shewana3_2558, Shewana3_2765.
15) (3R)-3-Hydroxydecanoyl-[acyl-carrier protein] => trans-Dec-2-enoyl-[acp]. (3R)-3-Hydroxydecanoyl-[acyl-carrier protein] <=> trans-Dec-2-enoyl-[acp] + H2O (R04535, EC 4.2.1.59). Catalysed by 3-hydroxyacyl-[acyl-carrier protein] dehydratase / trans-2-decenoyl-[acyl-carrier protein] isomerase: Shewana3_1606; 3-hydroxyacyl-[acyl-carrier-protein] dehydratase: Shewana3_2804.
16) trans-Dec-2-enoyl-[acp] => Decanoyl-[acp]. Decanoyl-[acp] + NAD+ <=> trans-Dec-2-enoyl-[acp] + NADH + H+ (R04961, EC 1.3.1.9). Catalysed by enoyl-[acyl-carrier protein] reductase / trans-2-enoyl-CoA reductase (NAD+): Shewana3_2655.
17) Decanoyl-[acp] + Malonyl-[acyl-carrier protein] => 3-Oxododecanoyl-[acp]. Decanoyl-[acp] + Malonyl-[acyl-carrier protein] <=> 3-Oxododecanoyl-[acp] + CO2 + Acyl-carrier protein (R04963, EC 2.3.1.179, 2.3.1.41). Catalysed by 3-oxoacyl-[acyl-carrier-protein] synthase I: Shewana3_0329, Shewana3_1475; 3-oxoacyl-[acyl-carrier-protein] synthase II: Shewana3_0326, Shewana3_2557.
18) 3-Oxododecanoyl-[acp] => (3R)-3-Hydroxydodecanoyl-[acyl-carrier protein]. (3R)-3-Hydroxydodecanoyl-[acyl-carrier protein] + NADP+ <=> 3-Oxododecanoyl-[acp] + NADPH + H+ (R04964, EC 1.1.1.100). Catalysed by 3-oxoacyl-[acyl-carrier protein] reductase: Shewana3_0327, Shewana3_2558, Shewana3_2765.
19) (3R)-3-Hydroxydodecanoyl-[acyl-carrier protein] => trans-Dodec-2-enoyl-[acp]. (3R)-3-Hydroxydodecanoyl-[acyl-carrier protein] <=> trans-Dodec-2-enoyl-[acp] + H2O (R04965, EC 4.2.1.59). Catalysed by 3-hydroxyacyl-[acyl-carrier protein] dehydratase / trans-2-decenoyl-[acyl-carrier protein] isomerase: Shewana3_1606; 3-hydroxyacyl-[acyl-carrier-protein] dehydratase: Shewana3_2804.
20) trans-Dodec-2-enoyl-[acp] => Dodecanoyl-[acyl-carrier protein]. Dodecanoyl-[acyl-carrier protein] + NAD+ <=> trans-Dodec-2-enoyl-[acp] + NADH + H+ (R04724, EC 1.3.1.9). Catalysed by enoyl-[acyl-carrier protein] reductase / trans-2-enoyl-CoA reductase (NAD+): Shewana3_2655.
21) Dodecanoyl-[acyl-carrier protein] + Malonyl-[acyl-carrier protein] => 3-Oxotetradecanoyl-[acp]. Dodecanoyl-[acyl-carrier protein] + Malonyl-[acyl-carrier protein] <=> 3-Oxotetradecanoyl-[acp] + CO2 + Acyl-carrier protein (R04726, EC 2.3.1.179, 2.3.1.41). Catalysed by 3-oxoacyl-[acyl-carrier-protein] synthase I: Shewana3_0329, Shewana3_1475; 3-oxoacyl-[acyl-carrier-protein] synthase II: Shewana3_0326, Shewana3_2557.
22) 3-Oxotetradecanoyl-[acp] => (3R)-3-Hydroxytetradecanoyl-[acyl-carrier protein]. (3R)-3-Hydroxytetradecanoyl-[acyl-carrier protein] + NADP+ <=> 3-Oxotetradecanoyl-[acp] + NADPH + H+ (R04566, EC 1.1.1.100). Catalysed by 3-oxoacyl-[acyl-carrier protein] reductase: Shewana3_0327, Shewana3_2558, Shewana3_2765.
23) (3R)-3-Hydroxytetradecanoyl-[acyl-carrier protein] => trans-Tetradec-2-enoyl-[acp]. (3R)-3-Hydroxytetradecanoyl-[acyl-carrier protein] <=> trans-Tetradec-2-enoyl-[acp] + H2O (R04568, EC 4.2.1.59). Catalysed by 3-hydroxyacyl-[acyl-carrier protein] dehydratase / trans-2-decenoyl-[acyl-carrier protein] isomerase: Shewana3_1606; 3-hydroxyacyl-[acyl-carrier-protein] dehydratase: Shewana3_2804.
24) trans-Tetradec-2-enoyl-[acp] => Tetradecanoyl-[acp]. Tetradecanoyl-[acp] + NAD+ <=> trans-Tetradec-2-enoyl-[acp] + NADH + H+ (R04966, EC 1.3.1.9). Catalysed by enoyl-[acyl-carrier protein] reductase / trans-2-enoyl-CoA reductase (NAD+): Shewana3_2655.
25) Tetradecanoyl-[acp] + Malonyl-[acyl-carrier protein] => 3-Oxohexadecanoyl-[acp]. Tetradecanoyl-[acp] + Malonyl-[acyl-carrier protein] <=> 3-Oxohexadecanoyl-[acp] + CO2 + Acyl-carrier protein (R04968, EC 2.3.1.179, 2.3.1.41). Catalysed by 3-oxoacyl-[acyl-carrier-protein] synthase I: Shewana3_0329, Shewana3_1475; 3-oxoacyl-[acyl-carrier-protein] synthase II: Shewana3_0326, Shewana3_2557.
26) 3-Oxohexadecanoyl-[acp] => (3R)-3-Hydroxypalmitoyl-[acyl-carrier protein]. (3R)-3-Hydroxypalmitoyl-[acyl-carrier protein] + NADP+ <=> 3-Oxohexadecanoyl-[acp] + NADPH + H+ (R04543, EC 1.1.1.100). Catalysed by 3-oxoacyl-[acyl-carrier protein] reductase: Shewana3_0327, Shewana3_2558, Shewana3_2765.
27) (3R)-3-Hydroxypalmitoyl-[acyl-carrier protein] => trans-Hexadec-2-enoyl-[acp]. (3R)-3-Hydroxypalmitoyl-[acyl-carrier protein] <=> trans-Hexadec-2-enoyl-[acp] + H2O (R04544, EC 4.2.1.59). Catalysed by 3-hydroxyacyl-[acyl-carrier protein] dehydratase / trans-2-decenoyl-[acyl-carrier protein] isomerase: Shewana3_1606; 3-hydroxyacyl-[acyl-carrier-protein] dehydratase: Shewana3_2804.
28) trans-Hexadec-2-enoyl-[acp] => Hexadecanoyl-[acp]. Hexadecanoyl-[acp] + NAD+ <=> trans-Hexadec-2-enoyl-[acp] + NADH + H+ (R04969, EC 1.3.1.9). Catalysed by enoyl-[acyl-carrier protein] reductase / trans-2-enoyl-CoA reductase (NAD+): Shewana3_2655.

## beta-Oxidation (module M00087, complete in this genome)
1) Palmitoyl-CoA => trans-Hexadec-2-enoyl-CoA. Palmitoyl-CoA + FAD <=> trans-Hexadec-2-enoyl-CoA + FADH2 (R01279, EC 1.3.99.-). Catalysed by acyl-CoA dehydrogenase: Shewana3_2154, Shewana3_2323.
2) trans-Hexadec-2-enoyl-CoA <=> (S)-3-Hydroxyhexadecanoyl-CoA. (S)-3-Hydroxyhexadecanoyl-CoA <=> trans-Hexadec-2-enoyl-CoA + H2O (R04738, EC 4.2.1.17). Catalysed by 3-hydroxyacyl-CoA dehydrogenase / enoyl-CoA hydratase / 3-hydroxybutyryl-CoA epimerase: Shewana3_1461; 3-hydroxyacyl-CoA dehydrogenase / enoyl-CoA hydratase / 3-hydroxybutyryl-CoA epimerase / enoyl-CoA isomerase: Shewana3_0024.
3) (S)-3-Hydroxyhexadecanoyl-CoA <=> 3-Oxopalmitoyl-CoA. (S)-3-Hydroxyhexadecanoyl-CoA + NAD+ <=> 3-Oxopalmitoyl-CoA + NADH + H+ (R04737, EC 1.1.1.35). Catalysed by 3-hydroxyacyl-CoA dehydrogenase / enoyl-CoA hydratase / 3-hydroxybutyryl-CoA epimerase: Shewana3_1461; 3-hydroxyacyl-CoA dehydrogenase / enoyl-CoA hydratase / 3-hydroxybutyryl-CoA epimerase / enoyl-CoA isomerase: Shewana3_0024.
4) 3-Oxopalmitoyl-CoA <=> Tetradecanoyl-CoA + Acetyl-CoA. Tetradecanoyl-CoA + Acetyl-CoA <=> CoA + 3-Oxopalmitoyl-CoA (R03991, EC 2.3.1.16). Catalysed by acetyl-CoA acyltransferase: Shewana3_0023, Shewana3_1460.
5) Tetradecanoyl-CoA => trans-Tetradec-2-enoyl-CoA. Tetradecanoyl-CoA + FAD <=> trans-Tetradec-2-enoyl-CoA + FADH2 (R03990, EC 1.3.99.-). Catalysed by acyl-CoA dehydrogenase: Shewana3_2154, Shewana3_2323.
6) trans-Tetradec-2-enoyl-CoA <=> (S)-3-Hydroxytetradecanoyl-CoA. (S)-3-Hydroxytetradecanoyl-CoA <=> trans-Tetradec-2-enoyl-CoA + H2O (R04740, EC 4.2.1.17). Catalysed by 3-hydroxyacyl-CoA dehydrogenase / enoyl-CoA hydratase / 3-hydroxybutyryl-CoA epimerase: Shewana3_1461; 3-hydroxyacyl-CoA dehydrogenase / enoyl-CoA hydratase / 3-hydroxybutyryl-CoA epimerase / enoyl-CoA isomerase: Shewana3_0024.
7) (S)-3-Hydroxytetradecanoyl-CoA <=> 3-Oxotetradecanoyl-CoA. (S)-3-Hydroxytetradecanoyl-CoA + NAD+ <=> 3-Oxotetradecanoyl-CoA + NADH (R04739, EC 1.1.1.35). Catalysed by 3-hydroxyacyl-CoA dehydrogenase / enoyl-CoA hydratase / 3-hydroxybutyryl-CoA epimerase: Shewana3_1461; 3-hydroxyacyl-CoA dehydrogenase / enoyl-CoA hydratase / 3-hydroxybutyryl-CoA epimerase / enoyl-CoA isomerase: Shewana3_0024.
8) 3-Oxotetradecanoyl-CoA <=> Lauroyl-CoA + Acetyl-CoA. Lauroyl-CoA + Acetyl-CoA <=> CoA + 3-Oxotetradecanoyl-CoA (R03858, EC 2.3.1.16). Catalysed by acetyl-CoA acyltransferase: Shewana3_0023, Shewana3_1460.
9) Lauroyl-CoA => 2-trans-Dodecenoyl-CoA. Lauroyl-CoA + FAD <=> 2-trans-Dodecenoyl-CoA + FADH2 (R03857, EC 1.3.99.-). Catalysed by acyl-CoA dehydrogenase: Shewana3_2154, Shewana3_2323.
10) 2-trans-Dodecenoyl-CoA <=> (S)-3-Hydroxydodecanoyl-CoA. (S)-3-Hydroxydodecanoyl-CoA <=> 2-trans-Dodecenoyl-CoA + H2O (R04170, EC 4.2.1.17). Catalysed by 3-hydroxyacyl-CoA dehydrogenase / enoyl-CoA hydratase / 3-hydroxybutyryl-CoA epimerase: Shewana3_1461; 3-hydroxyacyl-CoA dehydrogenase / enoyl-CoA hydratase / 3-hydroxybutyryl-CoA epimerase / enoyl-CoA isomerase: Shewana3_0024.
11) (S)-3-Hydroxydodecanoyl-CoA <=> 3-Oxododecanoyl-CoA. (S)-3-Hydroxydodecanoyl-CoA + NAD+ <=> 3-Oxododecanoyl-CoA + NADH + H+ (R04741, EC 1.1.1.35). Catalysed by 3-hydroxyacyl-CoA dehydrogenase / enoyl-CoA hydratase / 3-hydroxybutyryl-CoA epimerase: Shewana3_1461; 3-hydroxyacyl-CoA dehydrogenase / enoyl-CoA hydratase / 3-hydroxybutyryl-CoA epimerase / enoyl-CoA isomerase: Shewana3_0024.
12) 3-Oxododecanoyl-CoA <=> Decanoyl-CoA + Acetyl-CoA. Decanoyl-CoA + Acetyl-CoA <=> CoA + 3-Oxododecanoyl-CoA (R04742, EC 2.3.1.16). Catalysed by acetyl-CoA acyltransferase: Shewana3_0023, Shewana3_1460.
13) Decanoyl-CoA => trans-Dec-2-enoyl-CoA. Decanoyl-CoA + FAD <=> trans-Dec-2-enoyl-CoA + FADH2 (R04754, EC 1.3.99.-). Catalysed by acyl-CoA dehydrogenase: Shewana3_2154, Shewana3_2323.
14) trans-Dec-2-enoyl-CoA <=> (S)-Hydroxydecanoyl-CoA. (S)-Hydroxydecanoyl-CoA <=> trans-Dec-2-enoyl-CoA + H2O (R04744, EC 4.2.1.17). Catalysed by 3-hydroxyacyl-CoA dehydrogenase / enoyl-CoA hydratase / 3-hydroxybutyryl-CoA epimerase: Shewana3_1461; 3-hydroxyacyl-CoA dehydrogenase / enoyl-CoA hydratase / 3-hydroxybutyryl-CoA epimerase / enoyl-CoA isomerase: Shewana3_0024.
15) (S)-Hydroxydecanoyl-CoA <=> 3-Oxodecanoyl-CoA. Reaction R04743. No gene is listed for this step.
16) 3-Oxodecanoyl-CoA <=> Octanoyl-CoA + Acetyl-CoA. Octanoyl-CoA + Acetyl-CoA <=> CoA + 3-Oxodecanoyl-CoA (R03778, EC 2.3.1.16). Catalysed by acetyl-CoA acyltransferase: Shewana3_0023, Shewana3_1460.
17) Octanoyl-CoA => trans-Oct-2-enoyl-CoA. Octanoyl-CoA + FAD <=> trans-Oct-2-enoyl-CoA + FADH2 (R03777, EC 1.3.99.-). Catalysed by acyl-CoA dehydrogenase: Shewana3_2154, Shewana3_2323.
18) trans-Oct-2-enoyl-CoA <=> (S)-3-Hydroxyoctanoyl-CoA. (S)-3-Hydroxyoctanoyl-CoA <=> trans-Oct-2-enoyl-CoA + H2O (R04746, EC 4.2.1.17). Catalysed by 3-hydroxyacyl-CoA dehydrogenase / enoyl-CoA hydratase / 3-hydroxybutyryl-CoA epimerase: Shewana3_1461; 3-hydroxyacyl-CoA dehydrogenase / enoyl-CoA hydratase / 3-hydroxybutyryl-CoA epimerase / enoyl-CoA isomerase: Shewana3_0024.
19) (S)-3-Hydroxyoctanoyl-CoA <=> 3-Oxooctanoyl-CoA. (S)-3-Hydroxyoctanoyl-CoA + NAD+ <=> 3-Oxooctanoyl-CoA + NADH + H+ (R04745, EC 1.1.1.35). Catalysed by 3-hydroxyacyl-CoA dehydrogenase / enoyl-CoA hydratase / 3-hydroxybutyryl-CoA epimerase: Shewana3_1461; 3-hydroxyacyl-CoA dehydrogenase / enoyl-CoA hydratase / 3-hydroxybutyryl-CoA epimerase / enoyl-CoA isomerase: Shewana3_0024.
20) 3-Oxooctanoyl-CoA <=> Hexanoyl-CoA + Acetyl-CoA. Hexanoyl-CoA + Acetyl-CoA <=> CoA + 3-Oxooctanoyl-CoA (R04747, EC 2.3.1.16). Catalysed by acetyl-CoA acyltransferase: Shewana3_0023, Shewana3_1460.
21) Hexanoyl-CoA => trans-Hex-2-enoyl-CoA. Hexanoyl-CoA + FAD <=> trans-Hex-2-enoyl-CoA + FADH2 (R04751, EC 1.3.99.-). Catalysed by acyl-CoA dehydrogenase: Shewana3_2154, Shewana3_2323.
22) trans-Hex-2-enoyl-CoA <=> (S)-Hydroxyhexanoyl-CoA. (S)-Hydroxyhexanoyl-CoA <=> trans-Hex-2-enoyl-CoA + H2O (R04749, EC 4.2.1.17). Catalysed by 3-hydroxyacyl-CoA dehydrogenase / enoyl-CoA hydratase / 3-hydroxybutyryl-CoA epimerase: Shewana3_1461; 3-hydroxyacyl-CoA dehydrogenase / enoyl-CoA hydratase / 3-hydroxybutyryl-CoA epimerase / enoyl-CoA isomerase: Shewana3_0024.
23) (S)-Hydroxyhexanoyl-CoA <=> 3-Oxohexanoyl-CoA. (S)-Hydroxyhexanoyl-CoA + NAD+ <=> 3-Oxohexanoyl-CoA + NADH + H+ (R04748, EC 1.1.1.35). Catalysed by 3-hydroxyacyl-CoA dehydrogenase / enoyl-CoA hydratase / 3-hydroxybutyryl-CoA epimerase: Shewana3_1461; 3-hydroxyacyl-CoA dehydrogenase / enoyl-CoA hydratase / 3-hydroxybutyryl-CoA epimerase / enoyl-CoA isomerase: Shewana3_0024.
24) 3-Oxohexanoyl-CoA <=> Butanoyl-CoA + Acetyl-CoA. Acetyl-CoA + Butanoyl-CoA <=> CoA + 3-Oxohexanoyl-CoA (R01177, EC 2.3.1.16, 2.3.1.9). Catalysed by acetyl-CoA C-acetyltransferase: Shewana3_2771; acetyl-CoA acyltransferase: Shewana3_0023, Shewana3_1460.
25) Butanoyl-CoA <=> Crotonoyl-CoA. Butanoyl-CoA + FAD <=> FADH2 + Crotonoyl-CoA (R01175, EC 1.3.99.-). Catalysed by acyl-CoA dehydrogenase: Shewana3_2154, Shewana3_2323.
26) Crotonoyl-CoA <=> (S)-3-Hydroxybutanoyl-CoA. (S)-3-Hydroxybutanoyl-CoA <=> Crotonoyl-CoA + H2O (R03026, EC 4.2.1.17). Catalysed by 3-hydroxyacyl-CoA dehydrogenase / enoyl-CoA hydratase / 3-hydroxybutyryl-CoA epimerase: Shewana3_1461; 3-hydroxyacyl-CoA dehydrogenase / enoyl-CoA hydratase / 3-hydroxybutyryl-CoA epimerase / enoyl-CoA isomerase: Shewana3_0024.
27) (S)-3-Hydroxybutanoyl-CoA <=> Acetoacetyl-CoA. (S)-3-Hydroxybutanoyl-CoA + NAD+ <=> Acetoacetyl-CoA + NADH + H+ (R01975, EC 1.1.1.35). Catalysed by 3-hydroxyacyl-CoA dehydrogenase / enoyl-CoA hydratase / 3-hydroxybutyryl-CoA epimerase: Shewana3_1461; 3-hydroxyacyl-CoA dehydrogenase / enoyl-CoA hydratase / 3-hydroxybutyryl-CoA epimerase / enoyl-CoA isomerase: Shewana3_0024.
28) Acetoacetyl-CoA <=> Acetyl-CoA. 2 Acetyl-CoA <=> CoA + Acetoacetyl-CoA (R00238, EC 2.3.1.16, 2.3.1.9). Catalysed by acetyl-CoA C-acetyltransferase: Shewana3_2771; acetyl-CoA acyltransferase: Shewana3_0023, Shewana3_1460.

## Fatty acid biosynthesis, initiation (module M00082, partly present)
1) Acetyl-CoA => Malonyl-CoA. ATP + Acetyl-CoA + HCO3- <=> ADP + Orthophosphate + Malonyl-CoA (R00742, EC 6.4.1.2). Catalysed by acetyl-CoA carboxylase biotin carboxyl carrier protein: Shewana3_0510.
2) Malonyl-CoA => Malonyl-[acyl-carrier protein]. Malonyl-CoA + Acyl-carrier protein <=> CoA + Malonyl-[acyl-carrier protein] (R01626, EC 2.3.1.39). Catalysed by [acyl-carrier-protein] S-malonyltransferase: Shewana3_2559.
3) From the substrate of step 1: Acetyl-CoA => Acetyl-[acyl-carrier protein]. Reaction R01624. No gene is listed for this step.
4) Acetyl-[acyl-carrier protein] + Malonyl-[acyl-carrier protein] => Acetoacetyl-[acp]. Reaction R04355 (Shewana3_0329, Shewana3_1475, Shewana3_0326, Shewana3_2557), as in step 1 of module M00083.
Alternative to steps 3-4: Acetyl-CoA + Malonyl-[acyl-carrier protein] => Acetoacetyl-[acp]. Acetyl-CoA + Malonyl-[acyl-carrier protein] <=> Acetoacetyl-[acp] + CoA + CO2 (R10707, EC 2.3.1.180). Catalysed by 3-oxoacyl-[acyl-carrier-protein] synthase III: Shewana3_1581, Shewana3_2560.

## Further reactions
Hexadecanoic acid => Palmitoyl-CoA. ATP + Hexadecanoic acid + CoA <=> AMP + Palmitoyl-CoA + Diphosphate (R01280, EC 6.2.1.3). Catalysed by long-chain-fatty-acid---CoA ligase: Shewana3_0080, Shewana3_2386, Shewana3_3231, Shewana3_3814.
Hexadecanoyl-[acp] => 3-Oxostearoyl-[acp]. Hexadecanoyl-[acp] + Malonyl-[acyl-carrier protein] <=> 3-Oxostearoyl-[acp] + Acyl-carrier protein + CO2 (R07762, EC 2.3.1.179, 2.3.1.41). Catalysed by 3-oxoacyl-[acyl-carrier-protein] synthase I: Shewana3_0329, Shewana3_1475; 3-oxoacyl-[acyl-carrier-protein] synthase II: Shewana3_0326, Shewana3_2557.
3-Oxostearoyl-[acp] => (3R)-3-Hydroxyoctadecanoyl-[acyl-carrier protein]. 3-Oxostearoyl-[acp] + NADPH + H+ <=> (3R)-3-Hydroxyoctadecanoyl-[acyl-carrier protein] + NADP+ (R07763, EC 1.1.1.100). Catalysed by 3-oxoacyl-[acyl-carrier protein] reductase: Shewana3_0327, Shewana3_2558, Shewana3_2765.
(3R)-3-Hydroxyoctadecanoyl-[acyl-carrier protein] => (2E)-Octadecenoyl-[acp]. (3R)-3-Hydroxyoctadecanoyl-[acyl-carrier protein] <=> (2E)-Octadecenoyl-[acp] + H2O (R07764, EC 2.3.1.-, 4.2.1.-). Catalysed by 3-hydroxyacyl-[acyl-carrier-protein] dehydratase: Shewana3_2804.
Links Stearoyl-CoA and Oleoyl-CoA. Stearoyl-CoA + 2 Ferrocytochrome b5 + Oxygen + 2 H+ <=> Oleoyl-CoA + 2 Ferricytochrome b5 + 2 H2O (R02222, EC 1.14.19.1). Catalysed by stearoyl-CoA desaturase (Delta-9 desaturase): Shewana3_0177.

## Modules complete in this genome
beta-Oxidation, acyl-CoA synthesis (M00086)
Fatty acid biosynthesis, elongation (M00083)
beta-Oxidation (M00087)
